Lactobacillus casei strain Z11 (Tjmoutinho/Lactobacillus): Lysine biosynthesis
Organism: Lacticaseibacillus casei
8 reactions and 6 genes.
The model file names no subsystems; reactions are grouped by the subsystem or pathway that their identifiers have in BiGG, VMH, KEGG or MetaCyc, so a group may be only a fragment of its pathway.

- 2-Oxoglutarate + N-acetyl-LL-2,6-diaminopimelate <=> L-Glutamate + L-2-Acetamido-6-oxopimelate in the cytosol. Acetyl-L,L-diaminopimelate aminotransferase (EC 2.6.1.-), encoded by 1582__SBML_DOTNSBML_DOT__peg_._1936 or 1582__SBML_DOTNSBML_DOT__peg_._2420.
- H2O + Acetyl-CoA + tetrahydrodipicolinate <=> CoA + L-2-Acetamido-6-oxopimelate in the cytosol. Acetyl-CoA:L-2,3,4,5-tetrahydrodipicolinate N2-acetyltransferase (EC 2.3.1.89), encoded by 1582__SBML_DOTNSBML_DOT__peg_._2122.
- H2O + N-acetyl-LL-2,6-diaminopimelate <=> Acetate + LL-2,6-Diaminopimelate in the cytosol. N6-Acetyl-LL-2,6-diaminoheptanedioate amidohydrolase (EC 3.5.1.47), encoded by 1582__SBML_DOTNSBML_DOT__peg_._2123.
- LL-2,6-Diaminopimelate <=> meso-2,6-Diaminopimelate in the cytosol. LL-2,6-Diaminoheptanedioate 2-epimerase (EC 5.1.1.7), encoded by 1582__SBML_DOTNSBML_DOT__peg_._2119.
- H+ + meso-2,6-Diaminopimelate <=> CO2 + L-Lysine in the cytosol. meso-2,6-diaminoheptanedioate carboxy-lyase (L-lysine-forming) (EC 4.1.1.20), encoded by 1582__SBML_DOTNSBML_DOT__peg_._2121.
- ATP + meso-2,6-Diaminopimelate + UDP-N-acetylmuramoyl-L-alanyl-D-glutamate => ADP + Phosphate + H+ + UDP-N-acetylmuramoyl-L-alanyl-D-gamma-glutamyl-meso-2-6-diaminopimelate in the cytosol. UDP-N-acetylmuramoyl-L-alanyl-D-glutamate:(L)-meso-2,6-diaminoheptanedioate gamma-ligase (ADP-forming) (EC 6.3.2.13), no gene assigned.
- ATP + Ala-Ala + UDP-N-acetylmuramoyl-L-alanyl-D-gamma-glutamyl-meso-2-6-diaminopimelate => ADP + Phosphate + H+ + UDP-N-acetylmuramoyl-L-alanyl-D-glutamyl-6-carboxy-L-lysyl-D-alanyl- D-alanine in the cytosol. UDP-N-acetylmuramoyl-L-alanyl-D-glutamyl-meso-2,6-diaminoheptanedioate:D-alanyl-D-alanine ligase(ADP-forming) (EC 6.3.2.10, 6.3.2.15), no gene assigned.
- L-2-Amino-6-oxopimelate => H2O + H+ + tetrahydrodipicolinate in the cytosol. rxn03012 (EC 3.5.99.-), no gene assigned.

Genes: 1582__SBML_DOTNSBML_DOT__peg_._1936, 1582__SBML_DOTNSBML_DOT__peg_._2420, 1582__SBML_DOTNSBML_DOT__peg_._2122, 1582__SBML_DOTNSBML_DOT__peg_._2119, 1582__SBML_DOTNSBML_DOT__peg_._2123, 1582__SBML_DOTNSBML_DOT__peg_._2121